AGORA2 Blautia nov ERR1022302: Pentose phosphate pathway
Organism: Blautia nov ERR1022302
19 reactions and 34 genes.

1. Deoxyribokinase, EC 2.7.1.15
   ATP + 2-deoxy-D-ribose => 2-deoxy-D-ribose 5-phosphate(2-) + ADP + proton  (cytosol)
   Genes: ERR1022302.contigs.RAST.CDS.1295

2. 2-Deoxy-D-ribose-5-phosphate acetaldehyde-lyase, EC 4.1.2.4
   2-deoxy-D-ribose 5-phosphate(2-) <=> Acetaldehyde + Glyceraldehyde 3-phosphate  (cytosol)
   Genes: ERR1022302.contigs.RAST.CDS.266

3. 2-dehydro-3-deoxy-D-gluconate-6-phosphate, EC 4.1.2.14
   2-Dehydro-3-deoxy-D-gluconate 6-phosphate <=> Glyceraldehyde 3-phosphate + Pyruvate  (cytosol)
   Genes: (ERR1022302.contigs.RAST.CDS.3529 or ERR1022302.contigs.RAST.CDS.2548 or ERR1022302.contigs.RAST.CDS.1370) and (ERR1022302.contigs.RAST.CDS.3529 or ERR1022302.contigs.RAST.CDS.2548 or ERR1022302.contigs.RAST.CDS.1370)

4. Transaldolase, EC 2.2.1.2
   Glyceraldehyde 3-phosphate + Sedoheptulose 7-phosphate <=> D-Erythrose 4-phosphate + D-Fructose 6-phosphate  (cytosol)
   Genes: ERR1022302.contigs.RAST.CDS.921 or ERR1022302.contigs.RAST.CDS.922 or ERR1022302.contigs.RAST.CDS.876

5. Sedoheptulose 1,7-bisphosphate D-glyceraldehyde-3-phosphate-lyase, EC 4.1.2.13
   Sedoheptulose 1,7-bisphosphate <=> Dihydroxyacetone phosphate + D-Erythrose 4-phosphate  (cytosol)
   Genes: ERR1022302.contigs.RAST.CDS.2822 or ERR1022302.contigs.RAST.CDS.3415

6. Transketolase, EC 2.2.1.1
   D-Erythrose 4-phosphate + D-xylulose 5-phosphate(2-) <=> D-Fructose 6-phosphate + Glyceraldehyde 3-phosphate  (cytosol)
   Genes: (ERR1022302.contigs.RAST.CDS.1844 or ERR1022302.contigs.RAST.CDS.2487 or ERR1022302.contigs.RAST.CDS.878 or ERR1022302.contigs.RAST.CDS.919) or (ERR1022302.contigs.RAST.CDS.2486 or ERR1022302.contigs.RAST.CDS.918 or ERR1022302.contigs.RAST.CDS.877 or ERR1022302.contigs.RAST.CDS.1843)

7. Transketolase, EC 2.2.1.1
   alpha-D-Ribose 5-phosphate + D-xylulose 5-phosphate(2-) <=> Glyceraldehyde 3-phosphate + Sedoheptulose 7-phosphate  (cytosol)
   Genes: (ERR1022302.contigs.RAST.CDS.919 or ERR1022302.contigs.RAST.CDS.878 or ERR1022302.contigs.RAST.CDS.2487 or ERR1022302.contigs.RAST.CDS.1844) or (ERR1022302.contigs.RAST.CDS.877 or ERR1022302.contigs.RAST.CDS.1843 or ERR1022302.contigs.RAST.CDS.2486 or ERR1022302.contigs.RAST.CDS.918)

8. ATPSedoheptulose 7-phosphate 1-phosphotransferase, EC 2.7.1.11
   ATP + Sedoheptulose 7-phosphate => ADP + proton + Sedoheptulose 1,7-bisphosphate  (cytosol)
   Genes: ERR1022302.contigs.RAST.CDS.438 or ERR1022302.contigs.RAST.CDS.3493 or ERR1022302.contigs.RAST.CDS.871 or ERR1022302.contigs.RAST.CDS.1935

9. 2-Deoxy-D-Ribose 1-Phosphate 1, 5-Phosphomutase Ec:5.4.2.7
   2-Deoxy-D-ribose 1-phosphate <=> 2-deoxy-D-ribose 5-phosphate(2-)  (cytosol)
   Genes: ERR1022302.contigs.RAST.CDS.269

10. Gluconate dehydratase, EC 4.2.1.39
   D-gluconate => 2-Dehydro-3-deoxy-D-gluconate + Water  (cytosol)
   Genes: ERR1022302.contigs.RAST.CDS.3526

11. 6-Phosphogluconolactonase, EC 3.1.1.31
   6-phospho-D-glucono-1,5-lactone + Water => 6-Phospho-D-gluconate + proton  (cytosol)
   Genes: ERR1022302.contigs.RAST.CDS.1555

12. Phosphopentomutase, EC 5.4.2.-, 5.4.2.2, 5.4.2.7
   alpha-D-Ribose 1-phosphate <=> alpha-D-Ribose 5-phosphate  (cytosol)
   Genes: ERR1022302.contigs.RAST.CDS.269

13. Phosphoribosylpyrophosphate Synthetase, EC 2.7.6.1
   ATP + alpha-D-Ribose 5-phosphate <=> AMP + proton + 5-Phospho-alpha-D-ribose 1-diphosphate  (cytosol)
   Genes: ERR1022302.contigs.RAST.CDS.2733 or ERR1022302.contigs.RAST.CDS.3657

14. Ribose-5-Phosphate Isomerase, EC 5.3.1.6
   alpha-D-Ribose 5-phosphate <=> D-ribulose 5-phosphate(2-)  (cytosol)
   Genes: ERR1022302.contigs.RAST.CDS.920 or ERR1022302.contigs.RAST.CDS.413

15. Ribulose 5-Phosphate 3-Epimerase, EC 5.1.3.1
   D-ribulose 5-phosphate(2-) <=> D-xylulose 5-phosphate(2-)  (cytosol)
   Genes: ERR1022302.contigs.RAST.CDS.1209

16. Ribokinase, EC 2.7.1.15
   ATP + D-ribose => ADP + proton + alpha-D-Ribose 5-phosphate  (cytosol)
   Genes: ERR1022302.contigs.RAST.CDS.1295

17. D-Ribulokinase, EC 2.7.1.47
   ATP + D-ribulose => ADP + proton + D-ribulose 5-phosphate(2-)  (cytosol)
   Genes: ERR1022302.contigs.RAST.CDS.330 or ERR1022302.contigs.RAST.CDS.1845

18. L-ribulokinase (L-ribulose), EC 2.7.1.16
   ATP + L-Ribulose => ADP + proton + L-Ribulose 5-phosphate  (cytosol)
   Genes: ERR1022302.contigs.RAST.CDS.330 or ERR1022302.contigs.RAST.CDS.1845

19. Xylulokinase, EC 2.7.1.17
   ATP + D-xylulose => ADP + proton + D-xylulose 5-phosphate(2-)  (cytosol)
   Genes: ERR1022302.contigs.RAST.CDS.2824 or ERR1022302.contigs.RAST.CDS.3280

Genes: ERR1022302.contigs.RAST.CDS.1295, ERR1022302.contigs.RAST.CDS.266, ERR1022302.contigs.RAST.CDS.3529, ERR1022302.contigs.RAST.CDS.2548, ERR1022302.contigs.RAST.CDS.1370, ERR1022302.contigs.RAST.CDS.2822, ERR1022302.contigs.RAST.CDS.3415, ERR1022302.contigs.RAST.CDS.3526, ERR1022302.contigs.RAST.CDS.438, ERR1022302.contigs.RAST.CDS.3493, ERR1022302.contigs.RAST.CDS.871, ERR1022302.contigs.RAST.CDS.1935, ERR1022302.contigs.RAST.CDS.1555, ERR1022302.contigs.RAST.CDS.269, ERR1022302.contigs.RAST.CDS.2733, ERR1022302.contigs.RAST.CDS.3657, ERR1022302.contigs.RAST.CDS.330, ERR1022302.contigs.RAST.CDS.1845, ERR1022302.contigs.RAST.CDS.1209, ERR1022302.contigs.RAST.CDS.920, ERR1022302.contigs.RAST.CDS.413, ERR1022302.contigs.RAST.CDS.921, ERR1022302.contigs.RAST.CDS.922, ERR1022302.contigs.RAST.CDS.876, ERR1022302.contigs.RAST.CDS.919, ERR1022302.contigs.RAST.CDS.878, ERR1022302.contigs.RAST.CDS.2487, ERR1022302.contigs.RAST.CDS.1844, ERR1022302.contigs.RAST.CDS.877, ERR1022302.contigs.RAST.CDS.1843, ERR1022302.contigs.RAST.CDS.2486, ERR1022302.contigs.RAST.CDS.918, ERR1022302.contigs.RAST.CDS.2824, ERR1022302.contigs.RAST.CDS.3280